Cardiolipin Biosynthesis CL(14:1(9Z)/16:1(9Z)/18:1(9Z)/20:4(8Z,11Z,14Z,17Z)) (SMP0097330, PW098353)

Organism: Drosophila melanogaster
Category: Metabolic

Reactions and transport:
1. NADH + Dihydroxyacetone phosphate + Hydrogen Ion => NAD + Glycerol 3-phosphate; catalyst: Glycerol-3-phosphate dehydrogenase [NAD(+)], cytoplasmic (Gpdh)
2. Myristoleoyl-CoA + Glycerol 3-phosphate => Coenzyme A + LPA(14:1(9Z)/0:0); catalyst: BcDNA.GH07066 (mino)
3. LPA(14:1(9Z)/0:0) + Palmitoleyl-CoA => Coenzyme A + PA(14:1(9Z)/16:1(9Z)); catalyst: 1-acyl-sn-glycerol-3-phosphate acyltransferase (Agpat1)
4. Transport: PA(14:1(9Z)/16:1(9Z)) [Mitochondrial Outer Membrane] => PA(14:1(9Z)/16:1(9Z)) [Mitochondrial Inner Membrane]
5. PA(14:1(9Z)/16:1(9Z)) + Cytidine triphosphate => CDP-DG(14:1(9Z)/16:1(9Z)) + Pyrophosphate; catalyst: Phosphatidate cytidylyltransferase (CdsA-RA); EC 2.7.7.41
6. CDP-DG(14:1(9Z)/16:1(9Z)) + Glycerol 3-phosphate => PGP(14:1(9Z)/16:1(9Z)) + Cytidine monophosphate; catalyst: CDP-diacylglycerol--glycerol-3-phosphate 3-phosphatidyltransferase (PL D); EC 2.7.8.5
7. PGP(14:1(9Z)/16:1(9Z)) + Water => PG(14:1(9Z)/16:1(9Z)) + Phosphate; catalyst: Phosphatidylglycerophosphatase and protein-tyrosine phosphatase 1 (PTPMT1)
8. PG(14:1(9Z)/16:1(9Z)) + CDP-DG(18:1(9Z)/20:4(8Z,11Z,14Z,17Z)) => Cytidine monophosphate + CL(14:1(9Z)/16:1(9Z)/18:1(9Z)/20:4(8Z,11Z,14Z,17Z)); catalyst: Probable cardiolipin synthase (CMP-forming) (CLS)

Linked pathways:
Glycolysis via Dihydroxyacetone phosphate

Proteins:
Phosphatidate cytidylyltransferase (CdsA-RA, B6IDT4); BcDNA.GH07066 (mino, Q9Y137); 1-acyl-sn-glycerol-3-phosphate acyltransferase (Agpat1, Q9VYJ4); Glycerol-3-phosphate dehydrogenase [NAD(+)], cytoplasmic (Gpdh, Q9VML0); CDP-diacylglycerol--glycerol-3-phosphate 3-phosphatidyltransferase (PL D, Q9VE36); Phosphatidylglycerophosphatase and protein-tyrosine phosphatase 1 (PTPMT1, Q9VCI6); Probable cardiolipin synthase (CMP-forming) (CLS, Q9VBN4)

Metabolites:
CDP-DG(14:1(9Z)/16:1(9Z)); CDP-DG(18:1(9Z)/20:4(8Z,11Z,14Z,17Z)); CL(14:1(9Z)/16:1(9Z)/18:1(9Z)/20:4(8Z,11Z,14Z,17Z)); Coenzyme A; Cytidine monophosphate; Cytidine triphosphate; Dihydroxyacetone phosphate; Glycerol 3-phosphate; Hydrogen Ion; LPA(14:1(9Z)/0:0); Myristoleoyl-CoA; NAD; NADH; PA(14:1(9Z)/16:1(9Z)); PG(14:1(9Z)/16:1(9Z)); PGP(14:1(9Z)/16:1(9Z)); Palmitoleyl-CoA; Phosphate; Pyrophosphate; Water

Description:
Cardiolipin (CL) is an important component of the inner mitochondrial membrane where it constitutes about 20% of the total lipid composition. It is essential for the optimal function of numerous enzymes that are involved in mitochondrial energy metabolism (Wikipedia). Cardiolipin biosynthesis occurs mainly in the mitochondria, but there also exists an alternative synthesis route for CDP-diacylglycerol that takes place in the endoplasmic reticulum. This second route may supplement this pathway. All membrane-localized enzymes are coloured dark green in the image. First, dihydroxyacetone phosphate (or glycerone phosphate) from glycolysis is used by the cytosolic enzyme glycerol-3-phosphate dehydrogenase [NAD(+)] to synthesize sn-glycerol 3-phosphate. Second, the mitochondrial outer membrane enzyme glycerol-3-phosphate acyltransferase esterifies an acyl-group to the sn-1 position of sn-glycerol 3-phosphate to form 1-acyl-sn-glycerol 3-phosphate (lysophosphatidic acid or LPA). Third, the enzyme 1-acyl-sn-glycerol-3-phosphate acyltransferase converts LPA into phosphatidic acid (PA or 1,2-diacyl-sn-glycerol 3-phosphate) by esterifying an acyl-group to the sn-2 position of the glycerol backbone. PA is then transferred to the inner mitochondrial membrane to continue cardiolipin synthesis. Fourth, magnesium-dependent phosphatidate cytidylyltransferase catalyzes the conversion of PA into CDP-diacylglycerol. Fifth, CDP-diacylglycerol--glycerol-3-phosphate 3-phosphatidyltransferase synthesizes phosphatidylglycerophosphate (PGP). Sixth, phosphatidylglycerophosphatase and protein-tyrosine phosphatase dephosphorylates PGP to form phosphatidylglycerol (PG). Last, cardiolipin synthase catalyzes the synthesis of cardiolipin by transferring a phosphatidyl group from a second CDP-diacylglycerol to PG. It requires a divalent metal cation cofactor.